Porphyrin and chlorophyll metabolism in Enterococcus durans
Subsystem of 53345.74 (emmamglass/PATHGENN), a genome-scale metabolic model of Enterococcus durans. It holds 13 reactions and 19 genes.
The model file names no subsystems; reactions are grouped by the subsystem or pathway that their identifiers have in BiGG, VMH, KEGG or MetaCyc, so a group may be only a fragment of its pathway.
Identifiers like mka:MK0192 are KEGG genes, often of other species, which seem to stand in for this genome's matching genes.

1. Magnesium-protoporphyrin IX chelatase, EC 6.6.1.1
   Mg + Protoporphyrin + H2O + ATP ⇌ Mg-protoporphyrin IX + ADP + Phosphate + 3 H+  (cytosol)
   Genes: mka:MK0192

2. alpha-ribazole 5-phosphate phosphatase, EC 3.1.3.73
   alpha-Ribazole 5'-phosphate + H2O → alpha-Ribazole + Phosphate  (cytosol)
   Genes: thep:DYI95_010310 or mhad:B586_10000 or dho:Dia5BBH33_09470

3. S-Adenosyl-L-Methionine:Cobalt-Precorrin-5B (C1)-Methyltransferase, EC 2.1.1.195
   Cobalt-precorrin 5B + S-Adenosyl-L-methionine ⇌ Cobalt-precorrin 6 + S-Adenosyl-homocysteine + H+  (cytosol)
   Genes: pth:PTH_0951 or fpa:FPR_29210 or fpra:CG447_11805 or fpr:FP2_02770

4. Precorrin 5 <=> Precorrin 6X, EC 2.1.1.152
   Precorrin 5 + H2O + S-Adenosyl-L-methionine ⇌ Precorrin 6A + S-Adenosyl-homocysteine + Acetate + 2 H+  (cytosol)
   Genes: mbry:B1812_16085

5. Uroporphyrinogen Methyltransferase, EC 2.1.1.107
   UroporphyrinogenIII + 2 S-Adenosyl-L-methionine ⇌ Precorrin 2 + 2 S-Adenosyl-homocysteine + H+  (cytosol)
   Genes: asoc:CB4_03919

6. Anaerobic Cobalt Chelatase, EC 4.99.1.3
   Co2+ + Sirohydrochlorin ⇌ Cobalt-precorrin 2 + 2 H+  (cytosol)
   Genes: lgo:JCM16774_2166 or kal:KALB_1452

7. Ferroxidase, Iron Ii:Oxygen Oxidoreductase, EC 1.16.3.1
   4 Fe2+ + O2 + 4 H+ ⇌ 4 fe3 + 2 H2O  (cytosol)
   Genes: kcr:Kcr_0583

8. Coproporphyrinogen-Iii:S-Adenosyl-L-Methionine Oxidoreductase(Decarboxylating), EC 1.3.98.3, 1.3.99.22
   CoproporphyrinogenIII + 2 S-Adenosyl-L-methionine ⇌ ProtoporphyrinogenIX + 2 5'-Deoxyadenosine + 2 CO2 + 2 L-Methionine  (cytosol)
   Genes: csr:Cspa_c34350 or grl:LPB144_08830 or bwh:A9C19_05950

9. ATP:cobinamide Cobeta-adenosyltransferase, EC 2.5.1.17
   Cobinamide + ATP ⇌ Adenosyl cobinamide + Triphosphate  (cytosol)
   Genes: salx:SALLE_v1c00930

10. ATP:cob(I)yrinic acid-a,c-diamide Cobeta-adenosyltransferase, EC 2.5.1.17
   Cob(I)yrinate diamide + ATP ⇌ Adenosyl cobyrinate diamide + Triphosphate  (cytosol)
   Genes: salx:SALLE_v1c00930

11. Atp:Cob(I)Alamin Co-Beta-Adenosyltransferase, EC 2.5.1.17
   Cbl + ATP ⇌ Calomide + Triphosphate  (cytosol)
   Genes: salx:SALLE_v1c00930

12. adenosylcobyric acid synthase (glutamine-hydrolysing), EC 6.3.5.10
   Adenosyl cobyrinate diamide + 4 H2O + 4 ATP + 4 L-Glutamine ⇌ Adenosylcobyric acid + 4 ADP + 4 Phosphate + 4 L-Glutamate + 4 H+  (cytosol)
   Genes: lin:cbiP

13. (S)-4-Amino-5-oxopentanoate 4,5-aminomutase, EC 5.4.3.8
   L-Glutamate1-semialdehyde ⇌ 5-Aminolevulinate  (cytosol)
   Genes: nah:F5544_08375

Genes: lin:cbiP, mka:MK0192, thep:DYI95_010310, mhad:B586_10000, dho:Dia5BBH33_09470, pth:PTH_0951, fpa:FPR_29210, fpra:CG447_11805, fpr:FP2_02770, lgo:JCM16774_2166, kal:KALB_1452, kcr:Kcr_0583, mbry:B1812_16085, csr:Cspa_c34350, grl:LPB144_08830, bwh:A9C19_05950, salx:SALLE_v1c00930, nah:F5544_08375, asoc:CB4_03919